Glycine, serine, alanine, and threonine metabolism in Klebsiella pneumoniae KP 11
Subsystem of AGORA2 Klebsiella pneumoniae KP 11, a genome-scale metabolic model of Klebsiella pneumoniae KP 11, version 2.01. It holds 28 reactions and 62 genes.
Reactions are grouped by the subsystem they have in other AGORA2 strains.

reaction | equation | compartment | EC | gene rule | PMID
Aminoacetone:Oxygen Oxidoreductase (Deaminating) (Flavin-Containing) | ammonioacetone + Water + O2 => Hydrogen peroxide + methylglyoxal + Ammonium | cytoplasm | 1.4.3.21, 1.4.3.4, 1.4.3.6 | HK52_RS19085 | -
aspartate kinase, irreversible | L-aspartate + ATP => 4-Phospho-L-aspartate + ADP | cytoplasm | - | 1284834.3.3301.peg or 1284834.3.5321.peg or 1284834.3.871.peg | -
aspartate-semialdehyde dehydrogenase | L-Aspartate 4-semialdehyde + Nicotinamide adenine dinucleotide phosphate + hydrogenphosphate <=> 4-Phospho-L-aspartate + proton + Nicotinamide adenine dinucleotide phosphate - reduced | cytoplasm | 1.2.1.11 | 1284834.3.2903_2.peg or 1284834.3.4346_2.peg or 1284834.3.5389_2.peg | -
Choline sulfate sulfohydrolase | Choline sulfate + Water => Choline + proton + sulfate | cytoplasm | 3.1.6.6 | HK52_RS20045 or HK52_RS20040 | -
choline dehydrogenase | Choline + Nicotinamide adenine dinucleotide => betaine aldehyde + proton + Nicotinamide adenine dinucleotide - reduced | cytoplasm | 1.1.1.-, 1.1.1.1 | HK52_RS22220 or WP_004150827.1 or WP_004177639.1 or HK52_RS03450 or WP_004151585.1 or WP_020804114.1 or WP_020804016.1 or WP_004179774.1 or HK52_RS26970 or WP_032410837.1 or HK52_RS09150 or HK52_RS06650 or WP_020804163.1 or HK52_RS17160 or HK52_RS12870 or HK52_RS22000 | -
betaine-aldehyde dehydrogenase | betaine aldehyde + Water + Nicotinamide adenine dinucleotide => glycine betaine + 2 proton + Nicotinamide adenine dinucleotide - reduced | cytoplasm | 1.2.1.8 | HK52_RS22225 | -
betaine-aldehyde dehydrogenase | betaine aldehyde + Water + Nicotinamide adenine dinucleotide phosphate => glycine betaine + 2 proton + Nicotinamide adenine dinucleotide phosphate - reduced | cytoplasm | 1.2.1.8 | HK52_RS22225 | -
Creatine amidinohydrolase | creatine + Water <=> Sarcosine + Urea | cytoplasm | - | HK52_RS22590 | -
homoserine dehydrogenase (NADH) | L-homoserine + Nicotinamide adenine dinucleotide <=> L-Aspartate 4-semialdehyde + proton + Nicotinamide adenine dinucleotide - reduced | cytoplasm | 1.1.1.3 | 1284834.3.3301_1.peg or 1284834.3.5321_1.peg | -
homoserine dehydrogenase (NADPH) | L-homoserine + Nicotinamide adenine dinucleotide phosphate <=> L-Aspartate 4-semialdehyde + proton + Nicotinamide adenine dinucleotide phosphate - reduced | cytoplasm | 1.1.1.3 | 1284834.3.3301.peg or 1284834.3.5321.peg | -
homoserine kinase | ATP + L-homoserine => ADP + proton + O-phosphonato-L-homoserine(2-) | cytoplasm | 2.7.1.39 | 1284834.3.5320_6.peg | -
Threonine Synthase | Water + O-phosphonato-L-homoserine(2-) => hydrogenphosphate + L-threonine | cytoplasm | 4.2.3.1 | 1284834.3.5319.peg | -
Threonine aldolase | L-threonine => Acetaldehyde + Glycine | cytoplasm | - | 1284834.3.1809.peg | -
glycine-cleavage complex | Glycine + proton + Lipoylprotein => S-Aminomethyldihydrolipoylprotein + Carbon dioxide | cytoplasm | 1.4.4.2 | HK52_RS08730 or WP_029496920.1 | -
glycine cleavage complex | S-Aminomethyldihydrolipoylprotein + 5,6,7,8-Tetrahydrofolate => Dihydrolipolprotein + 5,10-Methylenetetrahydrofolate + Ammonium | cytoplasm | 2.1.2.10 | (HK52_RS08725 and HK52_RS08720) or HK52_RS20080 or WP_004174865.1 | -
glycine-cleavage complex | Dihydrolipolprotein + Nicotinamide adenine dinucleotide => proton + Lipoylprotein + Nicotinamide adenine dinucleotide - reduced | cytoplasm | 1.8.1.4 | (HK52_RS08725 and HK52_RS08730) or unknown genes and HK52_RS08725) | -
glycine C-acetyltransferase irreversible | Acetyl-CoA + Glycine => L-2-amino-3-oxobutanoic acid + Coenzyme A | cytoplasm | - | 1284834.3.4668_4.peg | -
L-threonine dehydrogenase | Nicotinamide adenine dinucleotide + L-threonine => L-2-amino-3-oxobutanoic acid + proton + Nicotinamide adenine dinucleotide - reduced | cytoplasm | 1.1.1.103 | 1284834.3.4667.peg | -
L-Threonine Deaminase | L-threonine => 2-Oxobutanoate + Ammonium | cytoplasm | 4.3.1.19 | 1284834.3.1836_3.peg or 1284834.3.4527_2.peg or 1284834.3.4564_1.peg | -
O-carbamoyl-L-serine ammonia-lyase (decarboxylating; pyruvate-forming) | Water + proton + O-Carbamoyl-L-serine <=> Carbon dioxide + 2 Ammonium + Pyruvate | cytoplasm | - | WP_004151445.1 or WP_002915259.1 | -
serine-pyruvate aminotransferase | Pyruvate + L-serine <=> L-alanine + 3-hydroxypyruvate | cytoplasm | 2.6.1.51 | HK52_RS00760 and HK52_RS00760 | -
glycerate dehydrogenase | proton + 3-hydroxypyruvate + Nicotinamide adenine dinucleotide - reduced <=> D-glycerate + Nicotinamide adenine dinucleotide | cytoplasm | 1.1.1.29 | WP_020805012.1 | -
3-Phospho-D-glycerateNAD+ 2-oxidoreductase | 3-Phospho-D-glycerate + Nicotinamide adenine dinucleotide <=> 3-phosphonatooxypyruvate(3-) + proton + Nicotinamide adenine dinucleotide - reduced | cytoplasm | 1.1.1.95 | 1284834.3.3256.peg or 1284834.3.3766.peg or 1284834.3.4843.peg or 1284834.3.939.peg or 1284834.3.966.peg or 1284834.3.967.peg | -
Phosphoserine Transaminase | 3-phosphonatooxypyruvate(3-) + L-glutamate => 2-Oxoglutarate + O-Phospho-L-serine | cytoplasm | 2.6.1.52 | 1284834.3.3209_2.peg | -
Phosphoserine Phosphatase (L-Serine) | Water + O-Phospho-L-serine => hydrogenphosphate + L-serine | cytoplasm | 3.1.3.3 | 1284834.3.1186_4.peg or 1284834.3.1517_6.peg or 1284834.3.5337_4.peg | -
L-Serine hydro-lyase (adding homocysteine) | Hydrogen sulfide + L-serine => L-cysteine + Water | cytoplasm | - | HK52_RS24050 or WP_032410871.1 | -
glycine hydroxymethyltransferase | L-serine + 5,6,7,8-Tetrahydrofolate => Glycine + Water + 5,10-Methylenetetrahydrofolate | cytoplasm | - | 1284834.3.1508.peg | -
d_Serine deaminase | D-serine => Ammonium + Pyruvate | cytoplasm | 4.3.1.18 | HK52_RS03095 or WP_029497067.1 | -

Genes: HK52_RS19085, 1284834.3.2903_2.peg, 1284834.3.4346_2.peg, 1284834.3.5389_2.peg, 1284834.3.3301.peg, 1284834.3.5321.peg, 1284834.3.871.peg, HK52_RS22225, HK52_RS22220, WP_004150827.1, WP_004177639.1, HK52_RS03450, WP_004151585.1, WP_020804114.1, WP_020804016.1, WP_004179774.1, HK52_RS26970, WP_032410837.1, HK52_RS09150, HK52_RS06650, WP_020804163.1, HK52_RS17160, HK52_RS12870, HK52_RS22000, HK52_RS20045, HK52_RS20040, HK52_RS22590, HK52_RS24050, WP_032410871.1, HK52_RS08730, WP_029496920.1, HK52_RS08725, HK52_RS08720, HK52_RS20080, WP_004174865.1, 1284834.3.1508.peg, 1284834.3.4668_4.peg, WP_020805012.1, 1284834.3.3301_1.peg, 1284834.3.5321_1.peg, 1284834.3.5320_6.peg, WP_004151445.1, WP_002915259.1, 1284834.3.3256.peg, 1284834.3.3766.peg, 1284834.3.4843.peg, 1284834.3.939.peg, 1284834.3.966.peg, 1284834.3.967.peg, 1284834.3.3209_2.peg, 1284834.3.1186_4.peg, 1284834.3.1517_6.peg, 1284834.3.5337_4.peg, HK52_RS03095, WP_029497067.1, HK52_RS00760, 1284834.3.1809.peg, 1284834.3.4667.peg, 1284834.3.1836_3.peg, 1284834.3.4527_2.peg, 1284834.3.4564_1.peg, 1284834.3.5319.peg